One subsystem of Saccharomyces cerevisiae_ActSeekN--2459.900716071449-2881.031673918169 (SandraCastilloPriego/CarveFungi), a genome-scale metabolic model of Saccharomyces cerevisiae: 11 reactions and 13 genes.
The model file names no subsystems; reactions are grouped by the subsystem or pathway that their identifiers have in BiGG, VMH, KEGG or MetaCyc, so a group may be only a fragment of its pathway.

1. Aldehyde:NADP+ oxidoreductase (1.2.1.5)_1
   H2O + NADP(3-) + phenylacetaldehyde → 2 H+ + NADPH(4-) + phenylacetate  (mitochondrion)
   Genes: NP_010996.2 or NP_015019.1
   KEGG R02537

2. Phenylacetaldehyde:NAD+ oxidoreductase (1.2.1.5|1.2.1.39)_1
   H2O + NAD(1-) + phenylacetaldehyde → 2 H+ + NADH(2-) + phenylacetate  (mitochondrion)
   Genes: NP_010996.2 or NP_015019.1
   KEGG R02536

3. L-Phenylalanine:2-oxoglutarate aminotransferase (2.6.1.1|2.6.1.5|2.6.1.9|2.6.1.57)_1
   L-glutamate + keto-phenylpyruvate ⇌ 2-oxoglutarate + L-phenylalanine zwitterion  (cytosol)
   Genes: NP_013127.2 or NP_012150.1 or NP_011079.3 or NP_012005.1
   KEGG R00694

4. L-phenylalanine ammonia-lyase (trans-cinnamate-forming) (4.3.1.24|4.3.1.25)_1
   L-phenylalanine zwitterion → trans-cinnamate(1-) + ammonium  (cytosol)
   KEGG R00697

5. L-Phenylalanine:2-oxoglutarate aminotransferase (2.6.1.1|2.6.1.5|2.6.1.9|2.6.1.57)_1
   L-glutamate + keto-phenylpyruvate ⇌ 2-oxoglutarate + L-phenylalanine zwitterion  (mitochondrion)
   Genes: NP_012816.1
   KEGG R00694

6. phenylpyruvate carboxy-lyase (phenylacetaldehyde-forming) (4.1.1.43|4.1.1.-)_1
   H+ + keto-phenylpyruvate → CO2 + phenylacetaldehyde  (cytosol)
   Genes: NP_013235.1 or NP_011601.3
   KEGG R01377

7. Phenylethylalcohol:NAD+ oxidoreductase (1.1.1.90)_1
   H+ + NADH(2-) + phenylacetaldehyde ⇌ 2-phenylethanol + NAD(1-)  (cytosol)
   Genes: NP_009703.3
   KEGG R02611

8. Phenylacetaldehyde:NAD+ oxidoreductase (1.2.1.5|1.2.1.39)_1
   H2O + NAD(1-) + phenylacetaldehyde → 2 H+ + NADH(2-) + phenylacetate  (cytosol)
   Genes: NP_015264.1
   KEGG R02536

9. Aldehyde:NADP+ oxidoreductase (1.2.1.5)_1
   H2O + NADP(3-) + phenylacetaldehyde → 2 H+ + NADPH(4-) + phenylacetate  (cytosol)
   Genes: NP_015264.1
   KEGG R02537

10. D-phenylalanine N-acetyltransferase_1, EC 2.3.1.36
   acetyl-CoA(4-) + D-phenylalanine ⇌ coenzyme A(4-) + N-acetyl-D-phenylalanine  (cytosol)
   Genes: NP_010848.1
   KEGG R03903

11. 2-phenylacetamide amidohydrolase (3.5.1.4)_1
   2-phenylacetamide + H2O → ammonium + phenylacetate  (cytosol)
   Genes: NP_010528.3
   KEGG R02540

Subsystem: Phenylalanine metabolism